One subsystem of Leaf187 (apachecolab/GEM-Generation-Pipeline), a genome-scale metabolic model of an organism or community that the file does not name: 21 reactions and 15 genes.

1. 1 2 dihydroxy 3 keto 5 methylthiopentene dioxygenase  2 keto 4 methylthiobutyrate
   1 2 dihydroxy 3 keto 5 methylthiopentene + O_2 -> 2-keto-4-methylthiobutyrate + Formate  (cytosol)
   Genes: WP_023467032.1

2. 2 3 diketo 5 methylthiopentyl 1 phosphate enolase, EC 3.1.3.77, 5.3.2.5
   2,3-diketo-5-methylthio-1-phosphopentane <-> 2 hydroxy 3 keto 5 methylthiopentenyl 1 phosphate + H+  (cytosol)
   Genes: WP_055970214.1

3. S-ribosylhomocysteine cleavage enzyme, EC 4.4.1.21
   S-Ribosyl-L-homocysteine -> 4,5-dihydroxy-2,3-pentanedione + L-Homocysteine  (cytosol)
   Genes: WP_023469165.1

4. Cystathionine beta synthase, EC 4.2.1.22
   L-Homocysteine + L-Serine -> L-Cystathionine + H_2O  (cytosol)
   Genes: WP_023469164.1

5. Cystathionine g lyase, EC 4.4.1.1
   L-Cystathionine + H_2O -> 2-Oxobutanoate + L-Cysteine + Ammonium  (cytosol)
   Genes: WP_023469163.1

6. Cysteine Desulfhydrase, EC 4.4.1.1, 4.4.1.28, 4.4.1.8
   L-Cysteine + H_2O -> Hydrogen sulfide + Ammonium + Pyruvate  (cytosol)
   Genes: WP_023468576.1 or WP_023469163.1

7. O acetylhomoserine  thiol  lyase, EC 2.5.1.49
   O Acetyl L homoserine + Hydrogen sulfide -> Acetate + H+ + L-Homocysteine  (cytosol)
   Genes: WP_023469163.1

8. Metb1 (rev), EC 2.5.1.48
   O Acetyl L homoserine + L-Cysteine <-> Acetate + L-Cystathionine + H+  (cytosol)
   Genes: WP_023469163.1

9. Cystathionine b-lyase, EC 4.4.1.8
   L-Cystathionine + H_2O -> L-Homocysteine + Ammonium + Pyruvate  (cytosol)
   Genes: WP_023468576.1 or WP_023469163.1

10. Homocysteine S-methyltransferase, EC 2.1.1.10
   S-Adenosyl-L-methionine + L-Homocysteine -> S-Adenosyl-L-homocysteine + H+ + L-Methionine  (cytosol)
   Genes: WP_023468657.1 or WP_023469808.1 or WP_035396712.1

11. Cytosine 5 methyltransferase, EC 2.1.1.37
   S-Adenosyl-L-methionine + Cytosine <-> 5-Methylcytosine + S-Adenosyl-L-homocysteine + H+  (cytosol)

12. Methionine adenosyltransferase, EC 2.5.1.6
   ATP + H_2O + L-Methionine -> S-Adenosyl-L-methionine + Phosphate + Diphosphate  (cytosol)
   Genes: WP_055968819.1

13. Methionine g lyase, EC 4.4.1.11
   H_2O + L-Methionine -> 2-Oxobutanoate + Methanethiol + Ammonium  (cytosol)
   Genes: WP_023469163.1 or WP_035398134.1

14. Homocysteine Methyltransferase, EC 2.1.1.10
   L-Homocysteine + S-Methyl-L-methionine -> H+ + 2 L-Methionine  (cytosol)
   Genes: WP_023469808.1

15. Methionine synthase, EC 2.1.1.13
   5-Methyltetrahydrofolate + L-Homocysteine -> H+ + L-Methionine + 5,6,7,8-Tetrahydrofolate  (cytosol)
   Genes: WP_023468657.1

16. Cysteine synthase, EC 2.5.1.47, 2.5.1.65
   O-Acetyl-L-serine + Hydrogen sulfide -> Acetate + L-Cysteine + H+  (cytosol)
   Genes: WP_023469164.1

17. O-succinylhomoserine lyase (L-cysteine), EC 2.5.1.48
   L-Cysteine + O-Succinyl-L-homoserine -> L-Cystathionine + H+ + Succinate  (cytosol)
   Genes: WP_023469163.1

18. O succinylhomoserine lyase  elimination   reversible, EC 2.5.1.48, 4.2.99.9
   H_2O + O-Succinyl-L-homoserine -> 2-Oxobutanoate + H+ + Ammonium + Succinate  (cytosol)
   Genes: WP_023469163.1

19. Serine O-acetyltransferase, EC 2.3.1.30
   Acetyl-CoA + L-Serine <-> O-Acetyl-L-serine + CoA  (cytosol)
   Genes: WP_023466597.1

20. O-acetyl-L-serine sulfhydrylase, EC 2.5.1.47
   O-Acetyl-L-serine + Thiosulfate -> Acetate + S-Sulfo-L-cysteine  (cytosol)
   Genes: WP_023466565.1

21. Sulfite reductase (NADPH2), EC 1.8.1.2
   5 H+ + 3 NADPH + Sulfite -> 3 H_2O + Hydrogen sulfide + 3 NADP+  (cytosol)
   Genes: WP_023469116.1 or WP_055969963.1

Genes: WP_023469163.1, WP_023468576.1, WP_023469164.1, WP_023467032.1, WP_055970214.1, WP_023468657.1, WP_023469808.1, WP_035396712.1, WP_055968819.1, WP_035398134.1, WP_023469165.1, WP_023466597.1, WP_023466565.1, WP_023469116.1, WP_055969963.1

Subsystem: Methionine and cysteine metabolism